tsampler (dmccloskey/thermodynamics): Alternate Carbon Metabolism
Organism: Escherichia coli str. K-12 substr. MG1655
6 reactions and 11 genes.

reaction | equation | compartment | EC | gene rule | PMID
A5PISO: arabinose-5-phosphate isomerase | D-Ribulose 5-phosphate [cytosol] => D-Arabinose 5-phosphate [cytosol] + A5PISO_plus | several | 5.3.1.13 | kdsD or gutQ | -
GLYCTO2: Glycolate oxidase | Ubiquinone-8 [cytosol] + Glycolate [cytosol] => Ubiquinol-8 [cytosol] + Glyoxylate [cytosol] + GLYCTO2_plus | several | - | glcD and glcF and glcE | -
GLYK: glycerol kinase | ATP [cytosol] + Glycerol [cytosol] => ADP [cytosol] + H+ [cytosol] + Glycerol 3-phosphate [cytosol] + GLYK_plus | several | 2.7.1.30 | glpK | -
G3PD2_reverse | NADPH [cytosol] + H+ [cytosol] + Dihydroxyacetone phosphate [cytosol] => NADP+ [cytosol] + Glycerol 3-phosphate [cytosol] + G3PD2_reverse_plus | several | - | gpsA | -
PGMT_reverse | D-Glucose 6-phosphate [cytosol] => D-Glucose 1-phosphate [cytosol] + PGMT_reverse_plus | several | - | yqaB or pgm | -
PPM_reverse | alpha-D-Ribose 5-phosphate [cytosol] => alpha-D-Ribose 1-phosphate [cytosol] + PPM_reverse_plus | several | - | yhfW or deoB | -